A KEGG organism pathway
Organism: Nocardia tengchongensis (Prokaryotes > Bacteria > Actinomycetota > Nocardia)
The steps and any description are KEGG's general ones. This genome's genes are matched to them by orthology.

[Reaction sequence 1]
1) ADP => dADP. dADP + Thioredoxin disulfide + H2O <=> Thioredoxin + ADP (R02017, EC 1.17.4.1). Catalysed by ribonucleoside-diphosphate reductase alpha chain: KHQ06_31335, nrdE (KHQ06_34800); ribonucleoside-diphosphate reductase beta chain: nrdF (KHQ06_34760).
2) dADP <=> dATP. ATP + dADP <=> ADP + dATP (R01137, EC 2.7.4.6). Catalysed by nucleoside-diphosphate kinase: ndk (KHQ06_35480).
3) New starting compound: GDP => dGDP. dGDP + Thioredoxin disulfide + H2O <=> GDP + Thioredoxin (R02019, EC 1.17.4.1). Catalysed by ribonucleoside-diphosphate reductase alpha chain: KHQ06_31335, nrdE; ribonucleoside-diphosphate reductase beta chain: nrdF.
4) dGDP <=> dGTP. ATP + dGDP <=> ADP + dGTP (R01857, EC 2.7.4.6). Catalysed by nucleoside-diphosphate kinase: ndk.
5) New starting compound: CDP => dCDP. dCDP + Thioredoxin disulfide + H2O <=> Thioredoxin + CDP (R02024, EC 1.17.4.1). Catalysed by ribonucleoside-diphosphate reductase alpha chain: KHQ06_31335, nrdE; ribonucleoside-diphosphate reductase beta chain: nrdF.
6) dCDP <=> dCTP. ATP + dCDP <=> ADP + dCTP (R02326, EC 2.7.4.6). Catalysed by nucleoside-diphosphate kinase: ndk.
7) New starting compound: UDP <=> dUDP. dUDP + Thioredoxin disulfide + H2O <=> Thioredoxin + UDP (R02018, EC 1.17.4.1). Catalysed by ribonucleoside-diphosphate reductase alpha chain: KHQ06_31335, nrdE; ribonucleoside-diphosphate reductase beta chain: nrdF.
8) dUDP <=> dUTP. ATP + dUDP <=> ADP + dUTP (R02331, EC 2.7.4.6). Catalysed by nucleoside-diphosphate kinase: ndk.

[Reaction sequence 2]
1) UDP <=> dUDP. Reaction R02018 (KHQ06_31335, nrdE, nrdF), as in step 7 of reaction sequence 1.
2) dUDP <=> dUTP. Reaction R02331 (ndk), as in step 8 of reaction sequence 1.
3) dUTP => dUMP. dUTP + H2O <=> dUMP + Diphosphate (R02100, EC 3.6.1.23). Catalysed by dUTP diphosphatase: dut (KHQ06_30535).
4) dUMP => dTMP. dUMP + 5,10-Methylenetetrahydrofolate <=> Dihydrofolate + dTMP (R02101, EC 2.1.1.45). Catalysed by thymidylate synthase: KHQ06_10165.
5) dTMP => dTDP. ATP + dTMP <=> ADP + dTDP (R02094, EC 2.7.4.9). Catalysed by dTMP kinase: KHQ06_12880.
6) dTDP <=> dTTP. ATP + dTDP <=> ADP + dTTP (R02093, EC 2.7.4.6). Catalysed by nucleoside-diphosphate kinase: ndk.

[Reaction sequence 3]
1) UMP <=> UDP. ATP + UMP <=> ADP + UDP (R00158, EC 2.7.4.22). Catalysed by uridylate kinase: pyrH (KHQ06_33225).
2) UDP <=> UTP. ATP + UDP <=> ADP + UTP (R00156, EC 2.7.4.6). Catalysed by nucleoside-diphosphate kinase: ndk.
3) UTP => CTP. ATP + UTP + Ammonia <=> ADP + Orthophosphate + CTP (R00571, EC 6.3.4.2). Catalysed by CTP synthase: KHQ06_19145. Alternatively: ATP + UTP + L-Glutamine + H2O <=> ADP + Orthophosphate + CTP + L-Glutamate (R00573, EC 6.3.4.2). Catalysed by CTP synthase: KHQ06_19145.
4) CTP <=> CDP. ATP + CDP <=> ADP + CTP (R00570, EC 2.7.4.6). Catalysed by nucleoside-diphosphate kinase: ndk.

[Reaction sequence 4 (genes listed for only part of it)]
1) AMP => IMP. Reaction R00181. No gene is listed for this step.
2) IMP => Inosine. IMP + H2O <=> Inosine + Orthophosphate (R01126, EC 3.1.3.5). Catalysed by 5'-nucleotidase: KHQ06_36025; 5'-nucleotidase: KHQ06_04295.
3) From the substrate of step 1: AMP => Adenosine. AMP + H2O <=> Adenosine + Orthophosphate (R00183, EC 3.1.3.5). Catalysed by 5'-nucleotidase: KHQ06_36025; 5'-nucleotidase: KHQ06_04295.
4) Adenosine => Inosine. Adenosine + H2O <=> Inosine + Ammonia (R01560, EC 3.5.4.4). Catalysed by adenosine deaminase: KHQ06_00740; purine-nucleoside/S-methyl-5'-thioadenosine phosphorylase / adenosine deaminase: pgeF (KHQ06_17710).
5) Inosine <=> Hypoxanthine. Inosine + Orthophosphate <=> Hypoxanthine + alpha-D-Ribose 1-phosphate (R01863, EC 2.4.2.1). Catalysed by purine-nucleoside phosphorylase: KHQ06_00700; purine-nucleoside/S-methyl-5'-thioadenosine phosphorylase / adenosine deaminase: pgeF; purine/pyrimidine-nucleoside phosphorylase: KHQ06_29010.
6) Hypoxanthine => Xanthine. Hypoxanthine + NAD+ + H2O <=> Xanthine + NADH + H+ (R01768, EC 1.17.1.4). Catalysed by xanthine dehydrogenase YagR molybdenum-binding subunit: KHQ06_19395; xanthine dehydrogenase YagS FAD-binding subunit: KHQ06_19400; xanthine dehydrogenase small subunit: KHQ06_36970; xanthine dehydrogenase large subunit: xdhB (KHQ06_36965); xanthine dehydrogenase YagT iron-sulfur-binding subunit: KHQ06_19405.
7) Xanthine => Urate. Xanthine + NAD+ + H2O <=> Urate + NADH + H+ (R02103, EC 1.17.1.4). Catalysed by xanthine dehydrogenase YagR molybdenum-binding subunit: KHQ06_19395; xanthine dehydrogenase YagS FAD-binding subunit: KHQ06_19400; xanthine dehydrogenase small subunit: KHQ06_36970; xanthine dehydrogenase large subunit: xdhB; xanthine dehydrogenase YagT iron-sulfur-binding subunit: KHQ06_19405.

[Reaction sequence 5]
1) IMP => N6-(1,2-Dicarboxyethyl)-AMP. GTP + IMP + L-Aspartate <=> GDP + Orthophosphate + N6-(1,2-Dicarboxyethyl)-AMP (R01135, EC 6.3.4.4). Catalysed by adenylosuccinate synthase: KHQ06_04375, KHQ06_28660.
2) N6-(1,2-Dicarboxyethyl)-AMP => AMP. N6-(1,2-Dicarboxyethyl)-AMP <=> Fumarate + AMP (R01083, EC 4.3.2.2). Catalysed by adenylosuccinate lyase: KHQ06_03260.
3) AMP <=> ADP. ATP + AMP <=> 2 ADP (R00127, EC 2.7.4.3). Catalysed by adenylate kinase: KHQ06_01865.
4) ADP <=> ATP. ATP + NDP <=> ADP + Nucleoside triphosphate (R00331, EC 2.7.4.6). Catalysed by nucleoside-diphosphate kinase: ndk.

[Reaction sequence 6 (genes listed for only part of it)]
1) IMP => Xanthosine 5'-phosphate. IMP + NAD+ + H2O <=> Xanthosine 5'-phosphate + NADH + H+ (R01130, EC 1.1.1.205). Catalysed by IMP dehydrogenase: KHQ06_01150, guaB (KHQ06_01155).
2) Xanthosine 5'-phosphate => GMP. Reaction R01230 or R01231. No gene is listed for this step.
3) GMP <=> GDP. ATP + GMP <=> ADP + GDP (R00332, EC 2.7.4.8). Catalysed by guanylate kinase: gmk (KHQ06_28545).
4) GDP <=> GTP. ATP + GDP <=> ADP + GTP (R00330, EC 2.7.4.6). Catalysed by nucleoside-diphosphate kinase: ndk.

[Reaction sequence 7 (genes listed for only part of it)]
1) GMP => Guanosine. GMP + H2O <=> Guanosine + Orthophosphate (R01227, EC 3.1.3.5). Catalysed by 5'-nucleotidase: KHQ06_36025; 5'-nucleotidase: KHQ06_04295.
2) Guanosine <=> Guanine. Guanosine + Orthophosphate <=> Guanine + alpha-D-Ribose 1-phosphate (R02147, EC 2.4.2.1). Catalysed by purine-nucleoside phosphorylase: KHQ06_00700; purine-nucleoside/S-methyl-5'-thioadenosine phosphorylase / adenosine deaminase: pgeF; purine/pyrimidine-nucleoside phosphorylase: KHQ06_29010.
3) Guanine => Xanthine. Reaction R01676. No gene is listed for this step.
4) Xanthine => Urate. Reaction R02103 (KHQ06_19395, KHQ06_19400, KHQ06_36970, xdhB, KHQ06_19405), as in step 7 of reaction sequence 4.

[Further reactions]
- Adenine <=> AMP. AMP + Diphosphate <=> Adenine + 5-Phospho-alpha-D-ribose 1-diphosphate (R00190, EC 2.4.2.7). Catalysed by adenine phosphoribosyltransferase: KHQ06_29060.
- Hypoxanthine => IMP. IMP + Diphosphate <=> Hypoxanthine + 5-Phospho-alpha-D-ribose 1-diphosphate (R01132, EC 2.4.2.8). Catalysed by hypoxanthine phosphoribosyltransferase: hpt (KHQ06_08240).
- dGTP => Deoxyguanosine. dGTP + H2O <=> Deoxyguanosine + Triphosphate (R01856, EC 3.1.5.1). Catalysed by dGTPase: KHQ06_15440.
- dGMP => Deoxyguanosine. dGMP + H2O <=> Deoxyguanosine + Orthophosphate (R01968, EC 3.1.3.5). Catalysed by 5'-nucleotidase: KHQ06_36025; 5'-nucleotidase: KHQ06_04295.
- Deoxyguanosine <=> Guanine. Deoxyguanosine + Orthophosphate <=> Guanine + 2-Deoxy-D-ribose 1-phosphate (R01969, EC 2.4.2.1). Catalysed by purine-nucleoside phosphorylase: KHQ06_00700.
- Guanine => GMP. GMP + Diphosphate <=> Guanine + 5-Phospho-alpha-D-ribose 1-diphosphate (R01229, EC 2.4.2.8). Catalysed by hypoxanthine phosphoribosyltransferase: hpt.
- dGMP <=> dGDP. ATP + dGMP <=> ADP + dGDP (R02090, EC 2.7.4.8). Catalysed by guanylate kinase: gmk.
- Cytosine => Uracil. Cytosine + H2O <=> Uracil + Ammonia (R00974, EC 3.5.4.1). Catalysed by cytosine/creatinine deaminase: KHQ06_29130; cytosine/creatinine deaminase: KHQ06_32725.
- Uracil => UMP. UMP + Diphosphate <=> Uracil + 5-Phospho-alpha-D-ribose 1-diphosphate (R00966, EC 2.4.2.9). Catalysed by uracil phosphoribosyltransferase: upp (KHQ06_00710); pyrimidine operon attenuation protein / uracil phosphoribosyltransferase: pyrR (KHQ06_28595).
- UMP => Uridine. UMP + H2O <=> Uridine + Orthophosphate (R00963, EC 3.1.3.5). Catalysed by 5'-nucleotidase: KHQ06_36025; 5'-nucleotidase: KHQ06_04295.
- Uridine <=> Uracil. Uridine + Orthophosphate <=> Uracil + alpha-D-Ribose 1-phosphate (R01876, EC 2.4.2.2). Catalysed by purine/pyrimidine-nucleoside phosphorylase: KHQ06_29010.
- CMP => Cytidine. CMP + H2O <=> Cytidine + Orthophosphate (R00511, EC 3.1.3.5). Catalysed by 5'-nucleotidase: KHQ06_36025; 5'-nucleotidase: KHQ06_04295.
- CMP <=> CDP. ATP + CMP <=> ADP + CDP (R00512, EC 2.7.4.25). Catalysed by CMP/dCMP kinase: KHQ06_19190.
- Cytidine <=> Cytosine. Cytidine + Orthophosphate <=> Cytosine + alpha-D-Ribose 1-phosphate (R02296, EC 2.4.2.2). Catalysed by purine/pyrimidine-nucleoside phosphorylase: KHQ06_29010.
- dUMP => dUDP. ATP + dUMP <=> ADP + dUDP (R02098, EC 2.7.4.9). Catalysed by dTMP kinase: KHQ06_12880.
- dUMP => Deoxyuridine. dUMP + H2O <=> Deoxyuridine + Orthophosphate (R02102, EC 3.1.3.5). Catalysed by 5'-nucleotidase: KHQ06_36025; 5'-nucleotidase: KHQ06_04295.
- dCMP => Deoxycytidine. dCMP + H2O <=> Deoxycytidine + Orthophosphate (R01664, EC 3.1.3.5). Catalysed by 5'-nucleotidase: KHQ06_36025; 5'-nucleotidase: KHQ06_04295.
- dCMP <=> dCDP. ATP + dCMP <=> ADP + dCDP (R01665, EC 2.7.4.25). Catalysed by CMP/dCMP kinase: KHQ06_19190.
- dCTP => dUTP. dCTP + H2O <=> dUTP + Ammonia (R02325, EC 3.5.4.13). Catalysed by dCTP deaminase: KHQ06_04695.
- dTMP => Thymidine. dTMP + H2O <=> Thymidine + Orthophosphate (R01569, EC 3.1.3.5). Catalysed by 5'-nucleotidase: KHQ06_36025; 5'-nucleotidase: KHQ06_04295.
- Thymidine <=> Thymine. Thymidine + Orthophosphate <=> Thymine + 2-Deoxy-D-ribose 1-phosphate (R01570, EC 2.4.2.2, 2.4.2.4). Catalysed by thymidine phosphorylase: KHQ06_00745; purine/pyrimidine-nucleoside phosphorylase: KHQ06_29010.
- dTTP => dTMP. dTTP + H2O <=> dTMP + Diphosphate (R11323, EC 3.6.1.9, 3.6.1.-). Catalysed by nucleoside triphosphate diphosphatase: KHQ06_11125; nucleoside triphosphate pyrophosphatase: maf (KHQ06_00575).
- Inosine => Hypoxanthine. Inosine + H2O <=> Hypoxanthine + D-Ribose (R01770, EC 3.2.2.1). Catalysed by purine nucleosidase: KHQ06_26450.
- Adenosine => Adenine. Adenosine + H2O <=> Adenine + D-Ribose (R01245, EC 3.2.2.1). Catalysed by purine nucleosidase: KHQ06_26450.
- Adenosine <=> Adenine. Adenosine + Orthophosphate <=> Adenine + alpha-D-Ribose 1-phosphate (R01561, EC 2.4.2.1). Catalysed by purine-nucleoside phosphorylase: KHQ06_00700; purine-nucleoside/S-methyl-5'-thioadenosine phosphorylase / adenosine deaminase: pgeF; purine/pyrimidine-nucleoside phosphorylase: KHQ06_29010.
- Xanthine => Xanthosine 5'-phosphate. Xanthosine 5'-phosphate + Diphosphate <=> Xanthine + 5-Phospho-alpha-D-ribose 1-diphosphate (R02142, EC 2.4.2.8). Catalysed by hypoxanthine phosphoribosyltransferase: hpt.
- Xanthosine 5'-phosphate => Xanthosine. Xanthosine 5'-phosphate + H2O <=> Xanthosine + Orthophosphate (R02719, EC 3.1.3.5). Catalysed by 5'-nucleotidase: KHQ06_36025; 5'-nucleotidase: KHQ06_04295.
- Xanthosine => Xanthine. Xanthosine + H2O <=> Xanthine + D-Ribose (R02143, EC 3.2.2.1). Catalysed by purine nucleosidase: KHQ06_26450.
- Xanthosine <=> Xanthine. Xanthosine + Orthophosphate <=> Xanthine + alpha-D-Ribose 1-phosphate (R02297, EC 2.4.2.1). Catalysed by purine-nucleoside phosphorylase: KHQ06_00700; purine/pyrimidine-nucleoside phosphorylase: KHQ06_29010.
- ATP => AMP. ATP + H2O <=> AMP + Diphosphate (R00087, EC 3.6.1.9). Catalysed by nucleoside triphosphate diphosphatase: KHQ06_11125.
- GTP => GMP. GTP + H2O <=> GMP + Diphosphate (R00426, EC 3.6.1.9). Catalysed by nucleoside triphosphate diphosphatase: KHQ06_11125.
- UTP => UMP. UTP + H2O <=> UMP + Diphosphate (R00662, EC 3.6.1.9, 3.6.1.-). Catalysed by nucleoside triphosphate diphosphatase: KHQ06_11125; nucleoside triphosphate pyrophosphatase: maf.
- CTP => CMP. CTP + H2O <=> CMP + Diphosphate (R00515, EC 3.6.1.9, 3.6.1.-). Catalysed by nucleoside triphosphate diphosphatase: KHQ06_11125; nucleoside triphosphate pyrophosphatase: maf.
- Guanosine => Guanine. Guanosine + H2O <=> Guanine + D-Ribose (R01677, EC 3.2.2.1). Catalysed by purine nucleosidase: KHQ06_26450.
- XTP => Xanthosine 5'-phosphate. XTP + H2O <=> Xanthosine 5'-phosphate + Diphosphate (R02720, EC 3.6.1.66). Catalysed by XTP/dITP diphosphohydrolase: KHQ06_37830.
- dIDP <=> dITP. ATP + dIDP <=> ADP + dITP (R03530, EC 2.7.4.6). Catalysed by nucleoside-diphosphate kinase: ndk.
- dITP => 2'-Deoxyinosine 5'-phosphate. dITP + H2O <=> 2'-Deoxyinosine 5'-phosphate + Diphosphate (R03531, EC 3.6.1.66). Catalysed by XTP/dITP diphosphohydrolase: KHQ06_37830.
- 2'-Deoxyinosine 5'-phosphate => Deoxyinosine. 2'-Deoxyinosine 5'-phosphate + H2O <=> Deoxyinosine + Orthophosphate (R12958, EC 3.1.3.5). Catalysed by 5'-nucleotidase: KHQ06_36025; 5'-nucleotidase: KHQ06_04295.
- Deoxyinosine <=> Hypoxanthine. Deoxyinosine + Orthophosphate <=> Hypoxanthine + 2-Deoxy-D-ribose 1-phosphate (R02748, EC 2.4.2.1). Catalysed by purine-nucleoside phosphorylase: KHQ06_00700.
- IDP <=> ITP. ATP + IDP <=> ADP + ITP (R00722, EC 2.7.4.6). Catalysed by nucleoside-diphosphate kinase: ndk.
- dAMP <=> dADP. ATP + dAMP <=> ADP + dADP (R01547, EC 2.7.4.3). Catalysed by adenylate kinase: KHQ06_01865.
- dAMP => Deoxyadenosine. dAMP + H2O <=> Deoxyadenosine + Orthophosphate (R02088, EC 3.1.3.5). Catalysed by 5'-nucleotidase: KHQ06_36025; 5'-nucleotidase: KHQ06_04295.
- Deoxyadenosine => Deoxyinosine. Deoxyadenosine + H2O <=> Deoxyinosine + Ammonia (R02556, EC 3.5.4.4). Catalysed by adenosine deaminase: KHQ06_00740.
- Deoxyadenosine <=> Adenine. Deoxyadenosine + Orthophosphate <=> Adenine + 2-Deoxy-D-ribose 1-phosphate (R02557, EC 2.4.2.1). Catalysed by purine-nucleoside phosphorylase: KHQ06_00700.

This pathway is Nucleotide metabolism - Nocardia tengchongensis.
KEGG pathway ntc01232
Class: Pathway map

[Modules complete in this genome]
- Adenine ribonucleotide biosynthesis, IMP => ADP,ATP (M00049)
- Pyrimidine ribonucleotide biosynthesis, UMP => UDP/UTP,CDP/CTP (M00052)
- Deoxyribonucleotide biosynthesis, ADP/GDP/CDP/UDP => dATP/dGTP/dCTP/dUTP (M00053)
- Pyrimidine deoxyribonucleotide biosynthesis, UDP => dTTP (M00938)
- Adenine ribonucleotide degradation, AMP => Urate (M00958)
